Purine metabolism in Bacteroidales bacterium UBA6360
Subsystem of 1950683.0 (lanl/friendlyNets), a genome-scale metabolic model of Bacteroidales bacterium UBA6360. It holds 54 reactions and 32 genes.
The model file names no subsystems; reactions are grouped by the subsystem or pathway that their identifiers have in BiGG, VMH, KEGG or MetaCyc, so a group may be only a fragment of its pathway.

1. XTP pyrophosphohydrolase (rxn01962_c0), EC 3.6.1.-, 3.6.1.19, 3.6.1.66
   XTP + H2O -> XMP + PPi + 2 H+  (cytosol)
   Genes: MDA3824083.1

2. Xanthosine-5'-phosphate:L-glutamine amido-ligase (AMP-forming) (rxn00917_c0), EC 6.3.5.2
   H2O + ATP + L-Glutamine + XMP -> PPi + AMP + L-Glutamate + 3 H+ + GMP  (cytosol)
   Genes: MDA3822037.1 or MDA3822899.1 or MDA3822037.1 or MDA3822899.1

3. Guanosine 5'-monophosphate phosphohydrolase (rxn00913_c0), EC 3.1.3.5
   GMP + H2O -> Guanosine + Phosphate  (cytosol)
   Genes: MDA3823468.1 or MDA3823972.1

4. guanosine:phosphate alpha-D-ribosyltransferase (rxn01548_c0), EC 2.4.2.1, 2.4.2.15
   Phosphate + Guanosine <-> Guanine + Ribose 1-phosphate  (cytosol)
   Genes: MDA3821671.1

5. GMP:diphosphate 5-phospho-alpha-D-ribosyltransferase (rxn00915_c0), EC 2.4.2.22, 2.4.2.7, 2.4.2.8
   PRPP + Guanine -> PPi + H+ + GMP  (cytosol)
   Genes: MDA3822786.1

6. ATP:GMP phosphotransferase (rxn00239_c0), EC 2.7.4.8
   ATP + H+ + GMP -> ADP + GDP  (cytosol)

7. Deoxyguanosine:orthophosphate ribosyltransferase (rxn01446_c0), EC 2.4.2.1, 2.4.2.4
   Phosphate + Deoxyguanosine <-> Guanine + deoxyribose-1-phosphate  (cytosol)
   Genes: MDA3821671.1

8. Guanosine ribohydrolase (rxn01226_c0), EC 3.2.2.1, 3.2.2.8
   H2O + Guanosine <-> D-Ribose + Guanine  (cytosol)
   Genes: MDA3822269.1

9. Xanthosine ribohydrolase (rxn01545_c0), EC 3.2.2.1, 3.2.2.8
   Xanthosine + H2O <-> D-Ribose + XAN  (cytosol)
   Genes: MDA3822269.1

10. Inosine ribohydrolase (rxn01299_c0), EC 3.2.2.1, 3.2.2.2, 3.2.2.8
   H2O + Inosine <-> D-Ribose + HYXN  (cytosol)
   Genes: MDA3822269.1

11. IMP:diphosphate phospho-D-ribosyltransferase (rxn00836_c0), EC 2.4.2.8
   PRPP + HYXN -> IMP + PPi + H+  (cytosol)
   Genes: MDA3822786.1

12. IMP:L-aspartate ligase (GDP-forming) (rxn00838_c0), EC 6.3.4.4
   GTP + L-Aspartate + IMP -> Adenylosuccinate + Phosphate + GDP + 2 H+  (cytosol)
   Genes: MDA3822225.1

13. Inosine 5'-monophosphate phosphohydrolase (rxn00831_c0), EC 3.1.3.5, 3.1.3.99
   H2O + IMP -> Phosphate + Inosine  (cytosol)
   Genes: MDA3823468.1 or MDA3823972.1

14. inosine:phosphate alpha-D-ribosyltransferase (rxn01358_c0), EC 2.4.2.1, 2.4.2.15
   Phosphate + Inosine <-> Ribose 1-phosphate + HYXN  (cytosol)
   Genes: MDA3821671.1

15. Deoxyinosine:orthophosphate ribosyltransferase (rxn01985_c0), EC 2.4.2.1, 2.4.2.4
   Phosphate + Deoxyinosine <-> HYXN + deoxyribose-1-phosphate  (cytosol)
   Genes: MDA3821671.1

16. Deoxyadenosine:orthophosphate ribosyltransferase (rxn01859_c0), EC 2.4.2.1
   Phosphate + Deoxyadenosine <-> deoxyribose-1-phosphate + Adenine  (cytosol)
   Genes: MDA3821671.1

17. Adenine aminohydrolase (rxn00926_c0), EC 3.5.4.2
   Adenine + H2O + H+ -> NH3 + HYXN  (cytosol)
   Genes: MDA3822086.1

18. AMP phosphoribohydrolase (rxn00131_c0), EC 3.2.2.4
   H2O + AMP <-> ribose-5-phosphate + Adenine  (cytosol)
   Genes: MDA3823415.1

19. Adenosine:phosphate alpha-D-ribosyltransferase (rxn01138_c0), EC 2.4.2.1
   Phosphate + Adenosine <-> Adenine + Ribose 1-phosphate  (cytosol)
   Genes: MDA3821671.1

20. Xanthosine:orthophosphate ribosyltransferase (rxn01649_c0), EC 2.4.2.-, 2.4.2.1
   Phosphate + Xanthosine <-> XAN + Ribose 1-phosphate  (cytosol)
   Genes: MDA3821671.1

21. IMP 1,2-hydrolase (decyclizing) (rxn00832_c0), EC 2.1.2.3, 3.5.4.10
   H2O + IMP <-> FAICAR  (cytosol)
   Genes: MDA3822959.1 or MDA3821642.1

22. 10-Formyltetrahydrofolate:5'-phosphoribosyl-5-amino-4-imidazolecarboxamide formyltransferase (rxn03137_c0), EC 2.1.2.3
   AICAR + 10-Formyltetrahydrofolate <-> Tetrahydrofolate + FAICAR  (cytosol)
   Genes: MDA3821642.1

23. 10-Formyltetrahydrofolate:5'-phosphoribosylglycinamide formyltransferase (rxn03004_c0), EC 2.1.2.2
   10-Formyltetrahydrofolate + GAR <-> H+ + Tetrahydrofolate + N-Formyl-GAR  (cytosol)
   Genes: MDA3823298.1

24. 5'-Phosphoribosylformylglycinamide:L-glutamine amido-ligase (ADP-forming) (rxn03084_c0), EC 6.3.5.3
   H2O + ATP + L-Glutamine + N-Formyl-GAR -> ADP + Phosphate + L-Glutamate + H+ + 5'-Phosphoribosylformylglycinamidine  (cytosol)
   Genes: (MDA3821699.1 or MDA3821886.1) and MDA3821699.1

25. 2-(Formamido)-N1-(5-phosphoribosyl)acetamidine cyclo-ligase (ADP-forming) (rxn02937_c0), EC 6.3.3.1
   5'-Phosphoribosylformylglycinamidine + ATP -> AIR + ADP + Phosphate + H+  (cytosol)
   Genes: MDA3823139.1

26. ATP:guanosine 5'-phosphotransferase (rxn00914_c0), EC 2.7.1.73
   ATP + Guanosine -> ADP + H+ + GMP  (cytosol)

27. Xanthosine 5'-phosphate phosphohydrolase (rxn01961_c0), EC 3.1.3.5
   H2O + XMP -> Phosphate + Xanthosine  (cytosol)
   Genes: MDA3823972.1 or MDA3823468.1

28. guanosine-3',5'-bis(diphosphate) 3'-diphosphohydrolase (rxn00242_c0), EC 3.1.7.2
   Guanosine 3',5'-bis(diphosphate) + H2O -> PPi + GDP  (cytosol)
   Genes: MDA3821890.1 or MDA3823186.1

29. Inosine 5'-triphosphate pyrophosphohydrolase (rxn00514_c0), EC 3.6.1.-, 3.6.1.19, 3.6.1.8
   ITP + H2O -> PPi + 2 H+ + IMP  (cytosol)
   Genes: MDA3824083.1

30. ATP:AMP phosphotransferase (rxn00097_c0), EC 2.7.4.3
   ATP + AMP + H+ <-> 2 ADP  (cytosol)
   Genes: MDA3822785.1

31. dGTP:pyruvate 2-O-phosphotransferase (rxn01354_c0), EC 2.7.1.40
   dGTP + Pyruvate <-> dGDP + Phosphoenolpyruvate + H+  (cytosol)
   Genes: MDA3821695.1

32. dATP:pyruvate 2-O-phosphotransferase (rxn00840_c0), EC 2.7.1.40
   Pyruvate + dATP <-> Phosphoenolpyruvate + H+ + dADP  (cytosol)
   Genes: MDA3821695.1

33. ATP:dAMP phosphotransferase (rxn01127_c0), EC 2.7.4.11, 2.7.4.3
   ATP + H+ + dAMP <-> ADP + dADP  (cytosol)
   Genes: MDA3822785.1

34. 5-phosphoribosylamine:diphosphate phospho-alpha-D-ribosyltransferase (glutamate-amidating) (rxn00790_c0), EC 2.4.2.14
   H2O + L-Glutamine + PRPP -> 5-Phosphoribosylamine + PPi + L-Glutamate + H+  (cytosol)
   Genes: MDA3821429.1 or MDA3824214.1

35. 5-Phospho-D-ribosylamine:glycine ligase (ADP-forming) (rxn02895_c0), EC 6.3.4.13
   ATP + Glycine + 5-Phosphoribosylamine -> ADP + Phosphate + H+ + GAR  (cytosol)
   Genes: MDA3822183.1

36. Adenosine 5'-monophosphate phosphohydrolase (rxn00132_c0), EC 3.1.3.5
   H2O + AMP -> Phosphate + Adenosine  (cytosol)
   Genes: MDA3823972.1

37. 5-carboxyamino-1-(5-phospho-D-ribosyl)imidazole carboxymutase (rxn05115_c0), EC 5.4.99.18
   5-phosphoribosyl-5-carboxyaminoimidazole <-> 5'-Phosphoribosyl-4-carboxy-5-aminoimidazole  (cytosol)
   Genes: MDA3822787.1

38. 1-(5-Phosphoribosyl)-5-amino-4-carboxyimidazole:L-aspartate ligase (ADP-forming) (rxn03147_c0), EC 6.3.2.6
   5'-Phosphoribosyl-4-carboxy-5-aminoimidazole + ATP + L-Aspartate -> SAICAR + ADP + Phosphate + H+  (cytosol)
   Genes: MDA3821585.1

39. ATP:sulfate adenylyltransferase (rxn00379_c0), EC 2.7.7.4
   ATP + Sulfate -> PPi + APS  (cytosol)
   Genes: MDA3821986.1 or MDA3821987.1

40. GTP:pyruvate 2-O-phosphotransferase (rxn00304_c0), EC 2.7.1.40
   Pyruvate + GTP -> GDP + Phosphoenolpyruvate + H+  (cytosol)
   Genes: MDA3821695.1

41. ATP:GTP 3'-diphosphotransferase (rxn00303_c0), EC 2.7.6.5
   ATP + GTP -> Guanosine 5'-triphosphate,3'-diphosphate + AMP + 2 H+  (cytosol)
   Genes: MDA3821890.1 or MDA3823186.1

42. ATP diphosphate-lyase (cyclizing; 3',5'-cyclic-AMP-forming) (rxn00065_c0), EC 4.6.1.1
   ATP -> cAMP + PPi + H+  (cytosol)
   Genes: MDA3823155.1

43. 2'-Deoxyguanosine 5'-triphosphate diphosphohydrolase (rxn01351_c0), EC 3.6.1.-, 3.6.1.19
   H2O + dGTP -> PPi + 2 H+ + dGMP  (cytosol)
   Genes: MDA3821588.1

44. 2'-Deoxyguanosine 5'-monophosphate phosphohydrolase (rxn01445_c0), EC 3.1.3.5
   dGMP + H2O -> Deoxyguanosine + Phosphate  (cytosol)
   Genes: MDA3823972.1 or MDA3823468.1

45. ATP:deoxyguanosine 5'-phosphotransferase (rxn01444_c0), EC 2.7.1.113
   ATP + Deoxyguanosine -> ADP + H+ + dGMP  (cytosol)
   Genes: MDA3822944.1 and MDA3822944.1

46. ATP:(d)GMP phosphotransferase (rxn01509_c0), EC 2.7.4.12, 2.7.4.8
   ATP + H+ + dGMP -> ADP + dGDP  (cytosol)

47. GTP diphosphohydrolase (diphosphate-forming) (rxn00301_c0), EC 3.6.1.19, 3.6.1.8
   H2O + GTP -> PPi + 2 H+ + GMP  (cytosol)
   Genes: MDA3821588.1

48. 2'-Deoxyguanosine 5'-diphosphate:oxidized-thioredoxin 2'-oxidoreductase (rxn05233_c0), EC 1.17.4.1
   GDP + trdrd -> H2O + dGDP + trdox  (cytosol)
   Genes: MDA3822921.1

49. ATP diphosphohydrolase (diphosphate-forming) (rxn00063_c0), EC 3.6.1.8
   H2O + ATP -> PPi + AMP + 2 H+  (cytosol)
   Genes: MDA3821588.1

50. 2'-Deoxyinosine-5'-triphosphate pyrophosphohydrolase (rxn02518_c0), EC 3.6.1.-, 3.6.1.19
   dITP + H2O -> dIMP + PPi + 2 H+  (cytosol)
   Genes: MDA3824083.1

51. rxn04457 (rxn04457_c0)
   5-Hydroxy-2-oxo-4-ureido-2,5-dihydro-1H-imidazole-5-carboxylate -> (R)-Allantoin + CO2  (cytosol)

52. ATP:GDP phosphotransferase (rxn00237_c0), EC 2.7.4.6
   ATP + GDP -> ADP + GTP  (cytosol)

53. ATP:deoxyadenosine 5'-phosphotransferase (rxn01508_c0), EC 2.7.1.76
   ATP + Deoxyadenosine -> dAMP + ADP + H+  (cytosol)
   Genes: MDA3822944.1 and MDA3822944.1

54. 2'-Deoxyadenosine 5'-monophosphate phosphohydrolase (rxn01507_c0), EC 3.1.3.5
   H2O + dAMP -> Phosphate + Deoxyadenosine  (cytosol)
   Genes: MDA3823468.1 or MDA3823972.1

Genes: MDA3822786.1, MDA3821671.1, MDA3824083.1, MDA3821890.1, MDA3823186.1, MDA3822785.1, MDA3822086.1, MDA3823468.1, MDA3823972.1, MDA3823415.1, MDA3821695.1, MDA3822037.1, MDA3822899.1, MDA3822944.1, MDA3822269.1, MDA3821429.1, MDA3824214.1, MDA3822225.1, MDA3821585.1, MDA3822959.1, MDA3821642.1, MDA3822787.1, MDA3822183.1, MDA3821986.1, MDA3821987.1, MDA3823155.1, MDA3823139.1, MDA3821588.1, MDA3821699.1, MDA3821886.1, MDA3822921.1, MDA3823298.1